Path2Models BMID000000141641: Pentose and glucuronate interconversions
Organism: Acholeplasma laidlawii (strain PG-8A)
3 reactions and 5 genes.
The model assigns no subsystems; reactions are grouped by the KEGG pathway of their KEGG reaction, so a group may be only a fragment of its pathway. Arrows are two-way because the pipeline did not curate directions.

1. D-Ribulose-5-phosphate 3-epimerase, EC 5.1.3.1
   D-xylulose 5-phosphate(2-) <=> D-ribulose 5-phosphate(2-)  (intracellular)
   Genes: rpe or MetaCyc_GI40_253_MONOMER

2. UTP:alpha-D-glucose-1-phosphate uridylyltransferase, EC 2.7.7.9
   H(+) + diphosphate(3-) + UDP-D-glucose(2-) <=> H(+) + UTP (3-) + alpha-D-glucose 1-phosphate(2-)  (intracellular)
   Genes: ACL_RS04150 or MetaCyc_GI40_839_MONOMER

3. 2,5-dioxopentanoate:NADP+ 5-oxidoreductase, EC 1.2.1.-, 1.2.1.26, 1.2.1.3
   H2O + NADP(+) + 2,5-dioxopentanoate <=> 2 H(+) + 2-oxoglutarate + NADPH  (intracellular)
   Genes: ACL_RS06580

Genes: rpe, MetaCyc_GI40_253_MONOMER, ACL_RS04150, MetaCyc_GI40_839_MONOMER, ACL_RS06580